A KEGG organism pathway
Organism: Actinomyces sp. 432 (Prokaryotes > Bacteria > Actinomycetota > Actinomyces)
The steps and any description are KEGG's general ones. This genome's genes are matched to them by orthology.
Only part of this genome's gene assignments is listed here.

## Interactions and regulation (reference wiring, genes placed by orthology)
* Key: -> activation, -| inhibition, => induced expression, =| repressed expression, --- binding, -+- dissociation, ..> indirect effect, -/- lost interaction, ... state change.
* ptsP -> CWT12_10095 [ptsH] (phosphorylation)
* CWT12_10095 [ptsH] -> CWT12_03525 [crr]; CWT12_05570 [scrA]; CWT12_05315 [bglF]/CWT12_06925 [bglF]/CWT12_08275 [bglF]; the complex of CWT12_12565 [manY] + CWT12_12570 [manX]; the complex of CWT12_10990 [gatB] + CWT12_10985 [gatC] + CWT12_10995 [gatA]; the complex of CWT12_02195 [ulaA]/CWT12_11145 [ulaA] + CWT12_02205 [ulaC] + CWT12_02200 [ulaB] (phosphorylation)
* CWT12_03525 [crr] is linked to D-Glucose 6-phosphate (relation type not given)
* The complex of CWT12_12565 [manY] + CWT12_12570 [manX] is linked to D-Mannose 6-phosphate (relation type not given)
* CWT12_03525 [crr] is linked to Maltose 6'-phosphate/D-Glucose 6-phosphate (relation type not given)
* CWT12_05315 [bglF]/CWT12_06925 [bglF]/CWT12_08275 [bglF] is linked to Arbutin 6-phosphate/Salicin 6-phosphate (relation type not given)
* CWT12_05570 [scrA] is linked to Sucrose 6-phosphate (relation type not given)
* CWT12_03525 [crr] is linked to Arbutin 6-phosphate/Salicin 6-phosphate/6-Phospho-beta-D-glucosyl-(1,4)-D-glucose (relation type not given)
* CWT12_03525 [crr] is linked to N-Acetylmuramic acid 6-phosphate (relation type not given)
* CWT12_03525 [crr] is linked to alpha,alpha'-Trehalose 6-phosphate (relation type not given)
* The complex of CWT12_10990 [gatB] + CWT12_10985 [gatC] + CWT12_10995 [gatA] is linked to Galactitol 1-phosphate (relation type not given)
* The complex of CWT12_02195 [ulaA]/CWT12_11145 [ulaA] + CWT12_02205 [ulaC] + CWT12_02200 [ulaB] is linked to L-Ascorbate 6-phosphate (relation type not given)
* CWT12_10095 [ptsH] -> CWT12_01305 [fruA] (phosphorylation)
* D-Glucose is linked to CWT12_03525 [crr] (relation type not given)
* D-Mannose is linked to the complex of CWT12_12565 [manY] + CWT12_12570 [manX] (relation type not given)
* CWT12_01300 [fruK] is linked to beta-D-Fructose 1,6-bisphosphate (relation type not given)
* Maltose/D-Glucose is linked to CWT12_03525 [crr] (relation type not given)
* Sucrose is linked to CWT12_05570 [scrA] (relation type not given)
* Arbutin/Salicin is linked to CWT12_05315 [bglF]/CWT12_06925 [bglF]/CWT12_08275 [bglF] (relation type not given)
* Arbutin/Salicin/Cellobiose is linked to CWT12_03525 [crr] (relation type not given)
* alpha,alpha-Trehalose is linked to CWT12_03525 [crr] (relation type not given)
* N-Acetylmuramate is linked to CWT12_03525 [crr] (relation type not given)
* Galactitol is linked to the complex of CWT12_10990 [gatB] + CWT12_10985 [gatC] + CWT12_10995 [gatA] (relation type not given)
* Ascorbate is linked to the complex of CWT12_02195 [ulaA]/CWT12_11145 [ulaA] + CWT12_02205 [ulaC] + CWT12_02200 [ulaB] (relation type not given)

## Genes
* CWT12_01300: 1-phosphofructokinase [K00882; EC 2.7.1.56]
* CWT12_05315: PTS beta-glucoside transporter subunit EIIBCA [K02757; EC 2.7.1.-]
* CWT12_06925: PTS beta-glucoside transporter subunit EIIBCA [K02757; EC 2.7.1.-]
* CWT12_08275: PTS beta-glucoside transporter subunit IIABC [K02757; EC 2.7.1.-]
* CWT12_01305: PTS lactose transporter subunit IIC [K02770; EC 2.7.1.202]
* CWT12_10995: PTS sugar transporter subunit IIA [K02773; EC 2.7.1.200]
* CWT12_10990: PTS galactitol transporter subunit IIB [K02774; EC 2.7.1.200]
* CWT12_10985: PTS galactitol transporter subunit IIC [K02775]
* CWT12_03525: PTS glucose transporter subunit IIA [K02777; EC 2.7.1.-]
* CWT12_10095: HPr family phosphocarrier protein [K02784]
* CWT12_12570: PTS fructose transporter subunit IIB [K02794; EC 2.7.1.191]
* CWT12_12565: PTS mannose/fructose/sorbose transporter subunit IIC [K02795]
* CWT12_05570: PTS beta-glucoside transporter subunit EIIBCA [K02810; EC 2.7.1.211]
* CWT12_02205: hypothetical protein [K02821; EC 2.7.1.194]
* CWT12_02200: PTS ascorbate transporter subunit IIB [K02822; EC 2.7.1.194]
* CWT12_02195: PTS ascorbate transporter subunit IIC [K03475]
* CWT12_11145: PTS ascorbate transporter subunit IIC [K03475]
* ptsP (CWT12_03510): phosphoenolpyruvate--protein phosphotransferase [K08483; EC 2.7.3.9]

The pathway described above: Phosphotransferase system (PTS) - Actinomyces sp. 432
KEGG pathway actz02060
Class: Environmental Information Processing > Membrane transport
